D-Glutamine and D-glutamate metabolism in Polynucleobacter necessarius subsp. necessarius (strain STIR1)
Subsystem of Path2Models BMID000000140517, a genome-scale metabolic model of Polynucleobacter necessarius subsp. necessarius (strain STIR1). It holds 4 reactions and 4 genes.
The model assigns no subsystems; reactions are grouped by the KEGG pathway of their KEGG reaction, so a group may be only a fragment of its pathway. Arrows are two-way because the pipeline did not curate directions.

1. UDP-N-acetylmuramoyl-L-alanine:D-glutamate ligase(ADP-forming) (MNXR5205_i), EC 6.3.2.9
   H(+) + ADP + phosphate + UDP-N-acetylmuramoyl-L-alanyl-D-glutamate(4-) <=> UDP-N-acetylmuramoyl-L-alaninate(3-) + ATP + D-glutamate  (intracellular)
   Genes: Pnec_0179
   KEGG R02783

2. glutamate racemase (MNXR31606_i), EC 5.1.1.3
   L-glutamate <=> D-glutamate  (intracellular)
   Genes: Pnec_0754
   KEGG R00260

3. UDP-N-acetylmuramate:L-alanine ligase (ADP-forming) (MNXR55986_i), EC 6.3.2.8
   H(+) + UDP-N-acetylmuramoyl-L-alaninate(3-) + ADP + phosphate <=> ATP + L-alanine zwitterion + UDP-N-acetyl-alpha-D-muramate  (intracellular)
   Genes: Pnec_0182
   KEGG R03193

4. L-Glutamine amidohydrolase (MNXR32746_i), EC 1.4.1.13, 1.4.7.1, 3.5.1.2, 3.5.1.38, 4.3.3.6, 6.3.5.4, 6.3.5.5
   H2O + L-glutamine zwitterion <=> NH4(+) + L-glutamate  (intracellular)
   Genes: Pnec_0697
   KEGG R00256